One subsystem of AGORA2 Escherichia coli 2730350, a genome-scale metabolic model of Escherichia coli 2730350, version 2.01: 23 reactions and 21 genes.

1. S-Adenosyl-L-methionine:zymosterol C-methyltransferase
   S-Adenosyl-L-methionine + zymosterol <=> S-Adenosyl-L-homocysteine + Fecosterol + H+  (cytosol)
   Genes: WP_001392580.1 or EC2730350_RS14320

2. S-Adenosyl-L-methionine: Cycloartenol Methyltransferase
   S-Adenosyl-L-methionine + Cycloartenol <=> 24-Methylenecycloartanol + S-Adenosyl-L-homocysteine + H+  (cytosol)
   Genes: WP_001392580.1 or EC2730350_RS14320

3. S-Adenosyl-L-methionine:cytochrome-c-L-lysine N6-methyltransferase
   Protein N6,N6-dimethyl-L-lysine + S-Adenosyl-L-methionine <=> Protein N6,N6,N6-trimethyl-L-lysine + S-Adenosyl-L-homocysteine  (cytosol)
   Genes: EC2730350_RS11380

4. S-Adenosyl-L-methionine:calmodulin-L-lysine N6-methyltransferase
   S-Adenosyl-L-methionine + Calmodulin L-lysine <=> S-Adenosyl-L-homocysteine + Calmodulin N6-methyl-L-lysine + H+  (cytosol)
   Genes: EC2730350_RS11380

5. S-adenosyl-L-methionine:16-methoxy-2,3-dihydro-3-hydroxytabersonine N-methyltransferase
   16-Methoxy-2,3-dihydro-3-hydroxytabersonine + S-Adenosyl-L-methionine <=> S-Adenosyl-L-homocysteine + Deacetoxyvindoline + H+  (cytosol)
   Genes: EC2730350_RS00605 or WP_000805445.1

6. S-Adenosyl-L-methionine:5,7,4-trihydroxyflavone 4-O-methyltransferase
   S-Adenosyl-L-methionine + Apigenin <=> Acacetin + S-Adenosyl-L-homocysteine + H+  (cytosol)
   Genes: WP_001392140.1 or EC2730350_RS08370

7. hydroxycinnamoyl-CoA:anthocyanidin 3,5-diglucoside 5-O-glucoside-6-O-hydroxycinnamoyltransferase
   Caffeoyl-CoA + Pelargonidin 3,5-di-beta-D-glucoside <=> CoA + H+ + Pelargonidin 3-glucoside 5-caffeoylglucoside  (cytosol)
   Genes: EC2730350_RS19260

8. hydroxycinnamoyl-CoA:anthocyanidin 3,5-diglucoside 5-O-glucoside-6-O-hydroxycinnamoyltransferase
   Caffeoyl-CoA + Delphinidin 3,5-diglucoside <=> CoA + Delphinidin 3-glucoside 5-caffoyl-glucoside + H+  (cytosol)
   Genes: EC2730350_RS19260

9. hydroxycinnamoyl-CoA:anthocyanidin 3,5-diglucoside 5-O-glucoside-6-O-hydroxycinnamoyltransferase
   4-coumaroyl-CoA(4-) + Pelargonidin 3,5-di-beta-D-glucoside <=> Pelargonidin 3-O-beta-D-glucoside 5-O-(6-coumaroyl-beta-D-glucoside) + CoA  (cytosol)
   Genes: EC2730350_RS19260

10. hydroxycinnamoyl-CoA:anthocyanidin 3,5-diglucoside 5-O-glucoside-6-O-hydroxycinnamoyltransferase
   4-coumaroyl-CoA(4-) + Delphinidin 3,5-diglucoside <=> Delphinidin 3-O-beta-D-glucoside 5-O-(6-coumaroyl-beta-D-glucoside) + CoA  (cytosol)
   Genes: EC2730350_RS19260

11. hydroxycinnamoyl-CoA:anthocyanidin 3,5-diglucoside 5-O-glucoside-6-O-hydroxycinnamoyltransferase
   Caffeoyl-CoA + Cyanin <=> Cyanidin 3-glucoside 5-caffeoylglucoside + CoA + H+  (cytosol)
   Genes: EC2730350_RS19260

12. hydroxycinnamoyl-CoA:anthocyanidin 3,5-diglucoside 5-O-glucoside-6-O-hydroxycinnamoyltransferase
   4-coumaroyl-CoA(4-) + Cyanin <=> Cyanidin 3-O-beta-D-glucoside 5-O-(6-coumaroyl-beta-D-glucoside) + CoA  (cytosol)
   Genes: EC2730350_RS19260

13. Kievitone-hydrate hydro-lyase
   Kievitone hydrate <=> H2O + Kievitone  (cytosol)
   Genes: EC2730350_RS06700

14. 4-Methylumbelliferyl-acetate acylhydrolase
   4-Methylumbelliferyl acetate + H2O <=> Acetate + H+ + Hymecromone  (cytosol)
   Genes: EC2730350_RS02240 or WP_000801846.1

15. Malonyl-CoA:anthranilate N-malonyltransferase
   anthranilate + Malonyl-CoA <=> CoA + N-Malonylanthranilate  (cytosol)
   Genes: WP_001186650.1 or EC2730350_RS00760

16. (R)-mandelate:NAD+ 2-oxidoreductase
   NAD+ + (R)-Mandelate <=> Benzoylformate + H+ + NADH  (cytosol)
   Genes: WP_000799956.1 or WP_001289163.1 or EC2730350_RS17635

17. quercetin:oxygen 2,3-oxidoreductase (decyclizing)
   O2 + Quercetin <=> 2-Protocatechoylphloroglucinolcarboxylate + carbon monoxide  (cytosol)
   Genes: WP_000639066.1

18. (R)-(+)-Citronellal:NAD+ Oxidoreductase
   H2O + NAD+ + (R)-(+)-Citronellal <=> Citronellate + 2 H+ + NADH  (cytosol)
   Genes: WP_001289163.1 or WP_000799956.1 or EC2730350_RS17635

19. (S)-(-)-Citronellal:NAD+ Oxidoreductase
   H2O + NAD+ + (S)-3,7-Dimethyloct-6-enal <=> Citronellate + 2 H+ + NADH  (cytosol)
   Genes: EC2730350_RS17635 or WP_001289163.1 or WP_000799956.1

20. thiomorpholine-3-carboxylate:NADP+ 5,6-oxidoreductase
   NADP+ + Thiomorpholine 3-carboxylate <=> 3,4-Dehydrothiomorpholine-3-carboxylate + H+ + NADPH  (cytosol)
   Genes: EC2730350_RS04860 or WP_001391237.1

21. thiomorpholine-3-carboxylate:NAD+ 5,6-oxidoreductase
   NAD+ + Thiomorpholine 3-carboxylate <=> 3,4-Dehydrothiomorpholine-3-carboxylate + H+ + NADH  (cytosol)
   Genes: EC2730350_RS04860 or WP_001391237.1

22. violaxanthin-neoxanthin isomerase (epoxide-opening)
   Violaxanthin <=> Neoxanthin  (cytosol)
   Genes: EC2730350_RS03660 or EC2730350_RS23100

23. violaxanthin-neoxanthin isomerase (epoxide-opening)
   9-cis-Neoxanthin <=> 9-cis-Violaxanthin  (cytosol)
   Genes: EC2730350_RS03660 or EC2730350_RS23100

Genes: WP_001392580.1, EC2730350_RS14320, EC2730350_RS11380, EC2730350_RS19260, EC2730350_RS06700, EC2730350_RS02240, WP_000801846.1, WP_001186650.1, EC2730350_RS00760, EC2730350_RS00605, WP_000805445.1, WP_000799956.1, WP_001289163.1, EC2730350_RS17635, WP_000639066.1, WP_001392140.1, EC2730350_RS08370, EC2730350_RS04860, WP_001391237.1, EC2730350_RS03660, EC2730350_RS23100

Subsystem: Flavonoid, isoflavonoid, and polyphenol metabolism